Path2Models BMID000000142835: Lysine biosynthesis
Organism: Helicobacter pylori (strain 52)
13 reactions and 11 genes.
The model assigns no subsystems; reactions are grouped by the KEGG pathway of their KEGG reaction, so a group may be only a fragment of its pathway. Arrows are two-way because the pipeline did not curate directions.

1. ATP:L-aspartate 4-phosphotransferase (MNXR861_i), EC 2.7.2.4
   ATP + L-aspartate(1-) <-> 4-phosphonato-L-aspartic acid(2-) + ADP  (intracellular)
   Genes: HPKB_1165
   KEGG R00480

2. L-Aspartate-4-semialdehyde:NADP+ oxidoreductase (phosphorylating) (MNXR832_i), EC 1.2.1.11
   H(+) + 4-phosphonato-L-aspartic acid(2-) + NADPH <-> L-aspartate 4-semialdehyde + NADP(+) + phosphate  (intracellular)
   Genes: HPKB_1120
   KEGG R02291

3. L-Homoserine:NAD+ oxidoreductase (MNXR3044_i), EC 1.1.1.3
   H(+) + NADH(2-) + L-aspartate 4-semialdehyde <-> L-homoserine zwitterion + NAD(+)  (intracellular)
   Genes: HPKB_0524
   KEGG R01773

4. L-homoserine:NADP+ oxidoreductase (MNXR3045_i), EC 1.1.1.3
   H(+) + L-aspartate 4-semialdehyde + NADPH <-> L-homoserine zwitterion + NADP(+)  (intracellular)
   Genes: HPKB_0524
   KEGG R01775

5. 2,3,4,5-Tetrahydrodipicolinate:NADP+ oxidoreductase (MNXR1556_i), EC 1.3.1.26
   H(+) + NADPH + (S)-2,3-dihydrodipicolinate <-> (S)-2,3,4,5-tetrahydrodipicolinate(2-) + NADP(+)  (intracellular)
   Genes: HPKB_0830
   KEGG R04199

6. 2,3,4,5-Tetrahydrodipicolinate:NAD+ oxidoreductase (MNXR15595_i), EC 1.3.1.26
   H(+) + NADH(2-) + (S)-2,3-dihydrodipicolinate <-> (S)-2,3,4,5-tetrahydrodipicolinate(2-) + NAD(+)  (intracellular)
   Genes: HPKB_0830
   KEGG R04198

7. Succinyl-CoA:2,3,4,5-tetrahydropyridine-2,6-dicarboxylate N-succinyltransferase (MNXR5036_i), EC 2.3.1.117
   H2O + (S)-2,3,4,5-tetrahydrodipicolinate(2-) + succinyl-CoA(5-) <-> CoA + L-2-succinylamino-6-oxoheptanedioate(3-)  (intracellular)
   Genes: HPKB_0716
   KEGG R04365

8. L-aspartate-4-semialdehyde hydro-lyase [adding pyruvate and cyclizing; (2S,4S)-4-hydroxy-2,3,4,5-tetrahydrodipicolinate-forming] (MNXR61396_i), EC 4.3.3.-, 4.3.3.7
   pyruvate + L-aspartate 4-semialdehyde <-> H(+) + H2O + (4S)-4-hydroxy-2,3,4,5-tetrahydro-(2S)-dipicolinate  (intracellular)
   Genes: HPKB_0438
   KEGG R10147

9. UDP-N-acetylmuramoyl-L-alanyl-D-glutamyl-meso-2,6-diaminoheptanedioate:D-alanyl-D-alanine ligase(ADP-forming) (MNXR5251_i), EC 6.3.2.10, 6.3.2.15
   H(+) + UDP-N-acetylmuramoyl-L-alanyl-D-glutamyl-6-carboxy-L-lysyl-D-alanyl-D-alanine + ADP + phosphate <-> UDP-N-acetylmuramoyl-L-alanyl-D-gamma-glutamyl-meso-2,6-diaminoheptanedioate(4-) + ATP + D-alanyl-D-alanine  (intracellular)
   Genes: HPKB_0608
   KEGG R04617

10. UDP-N-acetylmuramoyl-L-alanyl-D-glutamate:(L)-meso-2,6-diaminoheptanedioate gamma-ligase (ADP-forming) (MNXR5186_i), EC 6.3.2.13
   H(+) + UDP-N-acetylmuramoyl-L-alanyl-D-gamma-glutamyl-meso-2,6-diaminoheptanedioate(4-) + ADP + phosphate <-> ATP + meso-2,6-diaminopimelic acid dizwitterion + UDP-N-acetylmuramoyl-L-alanyl-D-glutamate(4-)  (intracellular)
   Genes: HPKB_1398
   KEGG R02788

11. LL-2,6-Diaminoheptanedioate 2-epimerase (MNXR1432_i), EC 5.1.1.7
   (2S,6S)-2,6-diaminopimelic acid dizwitterion <-> meso-2,6-diaminopimelic acid dizwitterion  (intracellular)
   Genes: HPKB_0778
   KEGG R02735

12. meso-2,6-diaminoheptanedioate carboxy-lyase (L-lysine-forming) (MNXR1430_i), EC 4.1.1.20
   H(+) + meso-2,6-diaminopimelic acid dizwitterion <-> CO(2) + L-lysinium(1+)  (intracellular)
   Genes: HPKB_0301
   KEGG R00451

13. N-Succinyl-LL-2,6-diaminoheptanedioate amidohydrolase (MNXR4792_i), EC 3.5.1.18
   succinate(2-) + (2S,6S)-2,6-diaminopimelic acid dizwitterion <-> N-(3-carboxylatopropionyl)-LL-2,6-diaminopimelate(2-) + H2O  (intracellular)
   Genes: HPKB_0220
   KEGG R02734

Genes: HPKB_1165, HPKB_1120, HPKB_0524, HPKB_0608, HPKB_0438, HPKB_0830, HPKB_0716, HPKB_0220, HPKB_0778, HPKB_0301, HPKB_1398